Glycine, serine and threonine metabolism in Collimonas pratensis
Subsystem of KBase model GCF_001584185.1, a genome-scale metabolic model of Collimonas pratensis. It holds 27 reactions and 42 genes.
The model file names no subsystems; reactions are grouped by the subsystem or pathway that their identifiers have in BiGG, VMH, KEGG or MetaCyc, so a group may be only a fragment of its pathway.

1. ATP:L-aspartate 4-phosphotransferase (rxn00337_c0), EC 2.7.2.4
   ATP + L-Aspartate ⇌ ADP + 4-Phospho-L-aspartate  (cytosol)
   Genes: CPter91_RS14035

2. L-Aspartate-4-semialdehyde:NADP+ oxidoreductase (phosphorylating) (rxn01643_c0), EC 1.2.1.11
   NADPH + H+ + 4-Phospho-L-aspartate → NADP + Phosphate + L-Aspartate4-semialdehyde  (cytosol)
   Genes: CPter91_RS11235

3. L-Homoserine:NAD+ oxidoreductase (rxn01301_c0), EC 1.1.1.3
   NAD + L-Homoserine ⇌ NADH + H+ + L-Aspartate4-semialdehyde  (cytosol)
   Genes: CPter91_RS14755

4. L-Homoserine:NADP+ oxidoreductase (rxn01302_c0), EC 1.1.1.3
   NADP + L-Homoserine ⇌ NADPH + H+ + L-Aspartate4-semialdehyde  (cytosol)
   Genes: CPter91_RS14755

5. ATP:(R)-glycerate 3-phosphotransferase (rxn01102_c0), EC 2.7.1.31
   ATP + Glycerate ⇌ ADP + H+ + 3-Phosphoglycerate  (cytosol)
   Genes: CPter91_RS19750

6. 3-Phospho-D-glycerate:NAD+ 2-oxidoreductase (rxn01101_c0), EC 1.1.1.95
   NAD + 3-Phosphoglycerate ⇌ NADH + H+ + 3-Phosphonooxypyruvate  (cytosol)
   Genes: CPter91_RS25300 and CPter91_RS01970 and CPter91_RS24440 and CPter91_RS20615 and CPter91_RS01800

7. 3-Phosphoserine:2-oxoglutarate aminotransferase (rxn02914_c0), EC 2.6.1.52
   2-Oxoglutarate + phosphoserine ⇌ L-Glutamate + 3-Phosphonooxypyruvate  (cytosol)
   Genes: CPter91_RS21170

8. Sarcosine:oxygen oxidoreductase (demethylating) (rxn00433_c0), EC 1.5.3.1
   H2O + O2 + Sarcosine → H2O2 + Glycine + Formaldehyde  (cytosol)
   Genes: CPter91_RS06750 and CPter91_RS06740

9. 5,10-Methylenetetrahydrofolate:glycine hydroxymethyltransferase (rxn00692_c0), EC 2.1.2.1
   H2O + Glycine + 5-10-Methylenetetrahydrofolate ⇌ L-Serine + Tetrahydrofolate  (cytosol)
   Genes: CPter91_RS06615 and CPter91_RS19150 and CPter91_RS17175

10. L-serine ammonia-lyase (rxn00165_c0), EC 4.2.1.13, 4.3.1.17, 4.3.1.19
   L-Serine → NH3 + Pyruvate  (cytosol)
   Genes: CPter91_RS06735

11. L-serine hydro-lyase [adding 1-C-(indol-3-yl)glycerol 3-phosphate; L-tryptophan and glyceraldehyde-3-phosphate-forming] (rxn01964_c0), EC 4.2.1.20
   L-Serine + Indoleglycerol phosphate → H2O + L-Tryptophan + Glyceraldehyde3-phosphate  (cytosol)
   Genes: CPter91_RS11260 and CPter91_RS11255

12. S-aminomethyldihydrolipoylprotein:(6S)-tetrahydrofolate aminomethyltransferase (ammonia-forming) (rxn06600_c0), EC 2.1.2.10
   Tetrahydrofolate + S-Aminomethyldihydrolipoylprotein → NH3 + 5-10-Methylenetetrahydrofolate + Dihydrolipolprotein  (cytosol)
   Genes: CPter91_RS12085 and CPter91_RS12075

13. dihydrolipoylprotein:NAD+ oxidoreductase (rxn06493_c0), EC 1.8.1.4
   NAD + Dihydrolipolprotein ⇌ NADH + H+ + Lipoylprotein  (cytosol)
   Genes: (CPter91_RS12080 and CPter91_RS12075) or CPter91_RS12075

14. glycine:lipoylprotein oxidoreductase (decarboxylating and acceptor-aminomethylating) (rxn06377_c0), EC 1.4.4.2
   Glycine + H+ + Lipoylprotein → CO2 + S-Aminomethyldihydrolipoylprotein  (cytosol)
   Genes: CPter91_RS12080

15. L-threonine acetaldehyde-lyase (glycine-forming) (rxn00541_c0), EC 4.1.2.5
   L-Threonine ⇌ Glycine + Acetaldehyde  (cytosol)
   Genes: CPter91_RS06730 and CPter91_RS15175

16. Acetyl-CoA:glycine C-acetyltransferase (rxn00274_c0), EC 2.3.1.29
   Acetyl-CoA + Glycine ⇌ CoA + L-2-Amino-acetoacetate  (cytosol)
   Genes: CPter91_RS15245

17. L-Threonine:NAD+ oxidoreductase (rxn01068_c0), EC 1.1.1.103
   NAD + L-Threonine ⇌ NADH + H+ + L-2-Amino-acetoacetate  (cytosol)
   Genes: CPter91_RS15240

18. D-Glycerate:NADP+ 2-oxidoreductase (rxn01013_c0), EC 1.1.1.79, 1.1.1.81
   NADP + Glycerate ⇌ NADPH + H+ + Hydroxypyruvate  (cytosol)
   Genes: CPter91_RS06895

19. D-Glycerate:NAD+ 2-oxidoreductase (rxn01011_c0), EC 1.1.1.26, 1.1.1.29, 1.1.1.81
   NAD + Glycerate ⇌ NADH + H+ + Hydroxypyruvate  (cytosol)
   Genes: CPter91_RS06895

20. ATP:L-homoserine O-phosphotransferase (rxn01300_c0), EC 2.7.1.39
   ATP + L-Homoserine ⇌ ADP + H+ + O-Phospho-L-homoserine  (cytosol)
   Genes: CPter91_RS03940

21. O-phospho-L-homoserine phosphate-lyase (adding water;L-threonine-forming) (rxn01069_c0), EC 4.2.3.1, 4.2.99.2
   H2O + O-Phospho-L-homoserine → Phosphate + L-Threonine  (cytosol)
   Genes: CPter91_RS13640

22. L-threonine ammonia-lyase (2-oxobutanoate-forming) (rxn00737_c0), EC 4.3.1.19
   L-Threonine → NH3 + 2-Oxobutyrate  (cytosol)
   Genes: CPter91_RS09680 or CPter91_RS03440 or CPter91_RS24535

23. O-phospho-L-serine phosphohydrolase (rxn00420_c0), EC 3.1.3.3
   H2O + phosphoserine → Phosphate + L-Serine  (cytosol)
   Genes: CPter91_RS22015 and CPter91_RS04735 and CPter91_RS09045 and CPter91_RS10770 and CPter91_RS01615 and CPter91_RS00875

24. L-cystathionine cysteine-lyase (deaminating; 2-oxobutanoate-forming) (rxn00742_c0), EC 4.4.1.1
   H2O + Cystathionine → NH3 + L-Cysteine + 2-Oxobutyrate  (cytosol)
   Genes: CPter91_RS09385

25. choline dehydrogenase (rxn10770_c0), EC 1.1.1.1
   NAD + Choline ⇌ NADH + H+ + Betaine aldehyde  (cytosol)
   Genes: CPter91_RS18170 and CPter91_RS25205 and CPter91_RS19105

26. p-cumic alcohol:NAD+ oxidoreductase (rxn01867_c0), EC 1.2.1.8
   H2O + NAD + Betaine aldehyde → NADH + 2 H+ + BET  (cytosol)
   Genes: CPter91_RS18175

27. p-Cumic alcohol:NADP+ oxidoreductase (rxn01868_c0), EC 1.2.1.8
   H2O + NADP + Betaine aldehyde → NADPH + 2 H+ + BET  (cytosol)
   Genes: CPter91_RS18175

Genes: CPter91_RS18175, CPter91_RS06735, CPter91_RS12080, CPter91_RS12075, CPter91_RS14035, CPter91_RS19750, CPter91_RS06615, CPter91_RS19150, CPter91_RS17175, CPter91_RS06750, CPter91_RS06740, CPter91_RS14755, CPter91_RS11235, CPter91_RS09680, CPter91_RS03440, CPter91_RS24535, CPter91_RS06895, CPter91_RS03940, CPter91_RS22015, CPter91_RS04735, CPter91_RS09045, CPter91_RS10770, CPter91_RS01615, CPter91_RS00875, CPter91_RS13640, CPter91_RS25300, CPter91_RS01970, CPter91_RS24440, CPter91_RS20615, CPter91_RS01800, CPter91_RS12085, CPter91_RS15240, CPter91_RS09385, CPter91_RS06730, CPter91_RS15175, CPter91_RS18170, CPter91_RS25205, CPter91_RS19105, CPter91_RS11260, CPter91_RS11255, CPter91_RS15245, CPter91_RS21170